Pathway: Fatty acid biosynthesis - Burkholderia pseudomallei HBPUB10134a
KEGG pathway bpsh00061
Organism: Burkholderia pseudomallei HBPUB10134a (Prokaryotes > Bacteria > Betaproteobacteria > Burkholderia)
Genes are placed on KEGG's reference pathway by orthology. The organism may not use every step.
Class: Metabolism > Lipid metabolism

[Fatty acid biosynthesis, elongation (module M00083, complete in this genome)]
1) Acetyl-[acyl-carrier protein] + Malonyl-[acyl-carrier protein] => Acetoacetyl-[acp]. Acetyl-[acyl-carrier protein] + Malonyl-[acyl-carrier protein] <=> Acetoacetyl-[acp] + CO2 + Acyl-carrier protein (R04355, EC 2.3.1.179). Catalysed by 3-oxoacyl-[acyl-carrier-protein] synthase II: fabF (DR55_2078).
2) Acetoacetyl-[acp] <=> (3R)-3-Hydroxybutanoyl-[acyl-carrier protein]. (3R)-3-Hydroxybutanoyl-[acyl-carrier protein] + NADP+ <=> Acetoacetyl-[acp] + NADPH + H+ (R04533, EC 1.1.1.100). Catalysed by 3-oxoacyl-[acyl-carrier protein] reductase: DR55_113, fabG (DR55_2076), DR55_3443, DR55_4032, DR55_4470.
3) (3R)-3-Hydroxybutanoyl-[acyl-carrier protein] <=> But-2-enoyl-[acyl-carrier protein]. (3R)-3-Hydroxybutanoyl-[acyl-carrier protein] <=> But-2-enoyl-[acyl-carrier protein] + H2O (R04428, EC 4.2.1.59). Catalysed by 3-hydroxyacyl-[acyl-carrier-protein] dehydratase: fabZ (DR55_2435).
4) But-2-enoyl-[acyl-carrier protein] <=> Butyryl-[acp]. Butyryl-[acp] + NAD+ <=> But-2-enoyl-[acyl-carrier protein] + NADH + H+ (R04429, EC 1.3.1.9). Catalysed by enoyl-[acyl-carrier protein] reductase I: fabI (DR55_2375), DR55_4625; enoyl-[acyl-carrier protein] reductase / trans-2-enoyl-CoA reductase (NAD+): DR55_3131. Alternatively: Butyryl-[acp] + NADP+ <=> But-2-enoyl-[acyl-carrier protein] + NADPH + H+ (R04430, EC 1.3.1.10). Catalysed by enoyl-[acyl-carrier protein] reductase I: fabI, DR55_4625.
5) Butyryl-[acp] + Malonyl-[acyl-carrier protein] => 3-Oxohexanoyl-[acp]. Butyryl-[acp] + Malonyl-[acyl-carrier protein] <=> 3-Oxohexanoyl-[acp] + CO2 + Acyl-carrier protein (R04952, EC 2.3.1.179). Catalysed by 3-oxoacyl-[acyl-carrier-protein] synthase II: fabF.
6) 3-Oxohexanoyl-[acp] <=> (3R)-3-Hydroxyhexanoyl-[acyl-carrier protein]. (3R)-3-Hydroxyhexanoyl-[acyl-carrier protein] + NADP+ <=> 3-Oxohexanoyl-[acp] + NADPH + H+ (R04953, EC 1.1.1.100). Catalysed by 3-oxoacyl-[acyl-carrier protein] reductase: DR55_113, fabG, DR55_3443, DR55_4032, DR55_4470.
7) (3R)-3-Hydroxyhexanoyl-[acyl-carrier protein] <=> trans-Hex-2-enoyl-[acp]. (3R)-3-Hydroxyhexanoyl-[acyl-carrier protein] <=> trans-Hex-2-enoyl-[acp] + H2O (R04954, EC 4.2.1.59). Catalysed by 3-hydroxyacyl-[acyl-carrier-protein] dehydratase: fabZ.
8) trans-Hex-2-enoyl-[acp] <=> Hexanoyl-[acp]. Hexanoyl-[acp] + NAD+ <=> trans-Hex-2-enoyl-[acp] + NADH + H+ (R04955, EC 1.3.1.9). Catalysed by enoyl-[acyl-carrier protein] reductase I: fabI, DR55_4625; enoyl-[acyl-carrier protein] reductase / trans-2-enoyl-CoA reductase (NAD+): DR55_3131. Alternatively: Hexanoyl-[acp] + NADP+ <=> trans-Hex-2-enoyl-[acp] + NADPH + H+ (R04956, EC 1.3.1.10). Catalysed by enoyl-[acyl-carrier protein] reductase I: fabI, DR55_4625.
9) Hexanoyl-[acp] + Malonyl-[acyl-carrier protein] => 3-Oxooctanoyl-[acp]. Hexanoyl-[acp] + Malonyl-[acyl-carrier protein] <=> 3-Oxooctanoyl-[acp] + CO2 + Acyl-carrier protein (R04957, EC 2.3.1.179). Catalysed by 3-oxoacyl-[acyl-carrier-protein] synthase II: fabF.
10) 3-Oxooctanoyl-[acp] <=> (3R)-3-Hydroxyoctanoyl-[acyl-carrier protein]. (3R)-3-Hydroxyoctanoyl-[acyl-carrier protein] + NADP+ <=> 3-Oxooctanoyl-[acp] + NADPH + H+ (R04536, EC 1.1.1.100). Catalysed by 3-oxoacyl-[acyl-carrier protein] reductase: DR55_113, fabG, DR55_3443, DR55_4032, DR55_4470.
11) (3R)-3-Hydroxyoctanoyl-[acyl-carrier protein] <=> trans-Oct-2-enoyl-[acp]. (3R)-3-Hydroxyoctanoyl-[acyl-carrier protein] <=> trans-Oct-2-enoyl-[acp] + H2O (R04537, EC 4.2.1.59). Catalysed by 3-hydroxyacyl-[acyl-carrier-protein] dehydratase: fabZ.
12) trans-Oct-2-enoyl-[acp] <=> Octanoyl-[acp]. Octanoyl-[acp] + NAD+ <=> trans-Oct-2-enoyl-[acp] + NADH + H+ (R04958, EC 1.3.1.9). Catalysed by enoyl-[acyl-carrier protein] reductase I: fabI, DR55_4625; enoyl-[acyl-carrier protein] reductase / trans-2-enoyl-CoA reductase (NAD+): DR55_3131. Alternatively: Octanoyl-[acp] + NADP+ <=> trans-Oct-2-enoyl-[acp] + NADPH + H+ (R04959, EC 1.3.1.10). Catalysed by enoyl-[acyl-carrier protein] reductase I: fabI, DR55_4625.
13) Octanoyl-[acp] + Malonyl-[acyl-carrier protein] => 3-Oxodecanoyl-[acp]. Octanoyl-[acp] + Malonyl-[acyl-carrier protein] <=> 3-Oxodecanoyl-[acp] + CO2 + Acyl-carrier protein (R04960, EC 2.3.1.179). Catalysed by 3-oxoacyl-[acyl-carrier-protein] synthase II: fabF.
14) 3-Oxodecanoyl-[acp] <=> (3R)-3-Hydroxydecanoyl-[acyl-carrier protein]. (3R)-3-Hydroxydecanoyl-[acyl-carrier protein] + NADP+ <=> 3-Oxodecanoyl-[acp] + NADPH (R04534, EC 1.1.1.100). Catalysed by 3-oxoacyl-[acyl-carrier protein] reductase: DR55_113, fabG, DR55_3443, DR55_4032, DR55_4470.
15) (3R)-3-Hydroxydecanoyl-[acyl-carrier protein] <=> trans-Dec-2-enoyl-[acp]. (3R)-3-Hydroxydecanoyl-[acyl-carrier protein] <=> trans-Dec-2-enoyl-[acp] + H2O (R04535, EC 4.2.1.59). Catalysed by 3-hydroxyacyl-[acyl-carrier-protein] dehydratase: fabZ.
16) trans-Dec-2-enoyl-[acp] <=> Decanoyl-[acp]. Decanoyl-[acp] + NAD+ <=> trans-Dec-2-enoyl-[acp] + NADH + H+ (R04961, EC 1.3.1.9). Catalysed by enoyl-[acyl-carrier protein] reductase I: fabI, DR55_4625; enoyl-[acyl-carrier protein] reductase / trans-2-enoyl-CoA reductase (NAD+): DR55_3131. Alternatively: Decanoyl-[acp] + NADP+ <=> trans-Dec-2-enoyl-[acp] + NADPH + H+ (R04962, EC 1.3.1.10). Catalysed by enoyl-[acyl-carrier protein] reductase I: fabI, DR55_4625.
17) Decanoyl-[acp] + Malonyl-[acyl-carrier protein] => 3-Oxododecanoyl-[acp]. Decanoyl-[acp] + Malonyl-[acyl-carrier protein] <=> 3-Oxododecanoyl-[acp] + CO2 + Acyl-carrier protein (R04963, EC 2.3.1.179). Catalysed by 3-oxoacyl-[acyl-carrier-protein] synthase II: fabF.
18) 3-Oxododecanoyl-[acp] <=> (3R)-3-Hydroxydodecanoyl-[acyl-carrier protein]. (3R)-3-Hydroxydodecanoyl-[acyl-carrier protein] + NADP+ <=> 3-Oxododecanoyl-[acp] + NADPH + H+ (R04964, EC 1.1.1.100). Catalysed by 3-oxoacyl-[acyl-carrier protein] reductase: DR55_113, fabG, DR55_3443, DR55_4032, DR55_4470.
19) (3R)-3-Hydroxydodecanoyl-[acyl-carrier protein] <=> trans-Dodec-2-enoyl-[acp]. (3R)-3-Hydroxydodecanoyl-[acyl-carrier protein] <=> trans-Dodec-2-enoyl-[acp] + H2O (R04965, EC 4.2.1.59). Catalysed by 3-hydroxyacyl-[acyl-carrier-protein] dehydratase: fabZ.
20) trans-Dodec-2-enoyl-[acp] <=> Dodecanoyl-[acyl-carrier protein]. Dodecanoyl-[acyl-carrier protein] + NAD+ <=> trans-Dodec-2-enoyl-[acp] + NADH + H+ (R04724, EC 1.3.1.9). Catalysed by enoyl-[acyl-carrier protein] reductase I: fabI, DR55_4625; enoyl-[acyl-carrier protein] reductase / trans-2-enoyl-CoA reductase (NAD+): DR55_3131. Alternatively: Dodecanoyl-[acyl-carrier protein] + NADP+ <=> trans-Dodec-2-enoyl-[acp] + NADPH + H+ (R04725, EC 1.3.1.10). Catalysed by enoyl-[acyl-carrier protein] reductase I: fabI, DR55_4625.
21) Dodecanoyl-[acyl-carrier protein] + Malonyl-[acyl-carrier protein] => 3-Oxotetradecanoyl-[acp]. Dodecanoyl-[acyl-carrier protein] + Malonyl-[acyl-carrier protein] <=> 3-Oxotetradecanoyl-[acp] + CO2 + Acyl-carrier protein (R04726, EC 2.3.1.179). Catalysed by 3-oxoacyl-[acyl-carrier-protein] synthase II: fabF.
22) 3-Oxotetradecanoyl-[acp] <=> (3R)-3-Hydroxytetradecanoyl-[acyl-carrier protein]. (3R)-3-Hydroxytetradecanoyl-[acyl-carrier protein] + NADP+ <=> 3-Oxotetradecanoyl-[acp] + NADPH + H+ (R04566, EC 1.1.1.100). Catalysed by 3-oxoacyl-[acyl-carrier protein] reductase: DR55_113, fabG, DR55_3443, DR55_4032, DR55_4470.
23) (3R)-3-Hydroxytetradecanoyl-[acyl-carrier protein] <=> trans-Tetradec-2-enoyl-[acp]. (3R)-3-Hydroxytetradecanoyl-[acyl-carrier protein] <=> trans-Tetradec-2-enoyl-[acp] + H2O (R04568, EC 4.2.1.59). Catalysed by 3-hydroxyacyl-[acyl-carrier-protein] dehydratase: fabZ.
24) trans-Tetradec-2-enoyl-[acp] <=> Tetradecanoyl-[acp]. Tetradecanoyl-[acp] + NAD+ <=> trans-Tetradec-2-enoyl-[acp] + NADH + H+ (R04966, EC 1.3.1.9). Catalysed by enoyl-[acyl-carrier protein] reductase I: fabI, DR55_4625; enoyl-[acyl-carrier protein] reductase / trans-2-enoyl-CoA reductase (NAD+): DR55_3131. Alternatively: Tetradecanoyl-[acp] + NADP+ <=> trans-Tetradec-2-enoyl-[acp] + NADPH + H+ (R04967, EC 1.3.1.10). Catalysed by enoyl-[acyl-carrier protein] reductase I: fabI, DR55_4625.
25) Tetradecanoyl-[acp] + Malonyl-[acyl-carrier protein] => 3-Oxohexadecanoyl-[acp]. Tetradecanoyl-[acp] + Malonyl-[acyl-carrier protein] <=> 3-Oxohexadecanoyl-[acp] + CO2 + Acyl-carrier protein (R04968, EC 2.3.1.179). Catalysed by 3-oxoacyl-[acyl-carrier-protein] synthase II: fabF.
26) 3-Oxohexadecanoyl-[acp] <=> (3R)-3-Hydroxypalmitoyl-[acyl-carrier protein]. (3R)-3-Hydroxypalmitoyl-[acyl-carrier protein] + NADP+ <=> 3-Oxohexadecanoyl-[acp] + NADPH + H+ (R04543, EC 1.1.1.100). Catalysed by 3-oxoacyl-[acyl-carrier protein] reductase: DR55_113, fabG, DR55_3443, DR55_4032, DR55_4470.
27) (3R)-3-Hydroxypalmitoyl-[acyl-carrier protein] <=> trans-Hexadec-2-enoyl-[acp]. (3R)-3-Hydroxypalmitoyl-[acyl-carrier protein] <=> trans-Hexadec-2-enoyl-[acp] + H2O (R04544, EC 4.2.1.59). Catalysed by 3-hydroxyacyl-[acyl-carrier-protein] dehydratase: fabZ.
28) trans-Hexadec-2-enoyl-[acp] <=> Hexadecanoyl-[acp]. Hexadecanoyl-[acp] + NAD+ <=> trans-Hexadec-2-enoyl-[acp] + NADH + H+ (R04969, EC 1.3.1.9). Catalysed by enoyl-[acyl-carrier protein] reductase I: fabI, DR55_4625; enoyl-[acyl-carrier protein] reductase / trans-2-enoyl-CoA reductase (NAD+): DR55_3131. Alternatively: Hexadecanoyl-[acp] + NADP+ <=> trans-Hexadec-2-enoyl-[acp] + NADPH + H+ (R04970, EC 1.3.1.10). Catalysed by enoyl-[acyl-carrier protein] reductase I: fabI, DR55_4625.

[Fatty acid biosynthesis, initiation (module M00082, complete in this genome)]
1) Acetyl-CoA <=> Malonyl-CoA. ATP + Acetyl-CoA + HCO3- <=> ADP + Orthophosphate + Malonyl-CoA (R00742, EC 6.4.1.2). Catalysed by acetyl-CoA carboxylase, biotin carboxylase subunit: accC (DR55_1532), DR55_5165; acetyl-CoA carboxylase carboxyl transferase subunit alpha: accA (DR55_2338); acetyl-CoA carboxylase carboxyl transferase subunit beta: accD (DR55_3573); acetyl-CoA carboxylase biotin carboxyl carrier protein: accB (DR55_1533), DR55_5164.
2) Malonyl-CoA => Malonyl-[acyl-carrier protein]. Malonyl-CoA + Acyl-carrier protein <=> CoA + Malonyl-[acyl-carrier protein] (R01626, EC 2.3.1.39). Catalysed by [acyl-carrier-protein] S-malonyltransferase: fabD (DR55_2075), mdcH (DR55_3263).
3) From the substrate of step 1: Acetyl-CoA => Acetyl-[acyl-carrier protein]. Reaction R01624. No gene is listed for this step.
4) Acetyl-[acyl-carrier protein] + Malonyl-[acyl-carrier protein] => Acetoacetyl-[acp]. Reaction R04355 (fabF), as in step 1 of module M00083.
- Alternative to steps 3-4: Acetyl-CoA + Malonyl-[acyl-carrier protein] => Acetoacetyl-[acp]. Acetyl-CoA + Malonyl-[acyl-carrier protein] <=> Acetoacetyl-[acp] + CoA + CO2 (R10707, EC 2.3.1.180). Catalysed by 3-oxoacyl-[acyl-carrier-protein] synthase III: fabH (DR55_1175), fabH (DR55_1177), fabH (DR55_2074), pqsD (DR55_4868).

[Further reactions]
- Hexadecanoic acid => Palmitoyl-CoA. ATP + Hexadecanoic acid + CoA <=> AMP + Palmitoyl-CoA + Diphosphate (R01280, EC 6.2.1.3). Catalysed by long-chain-fatty-acid---CoA ligase: DR55_1476, DR55_256, DR55_2990, DR55_5685.
- Acyl-[acyl-carrier protein] + Malonyl-[acyl-carrier protein] => 3-Oxoacyl-[acyl-carrier protein]. Acyl-[acyl-carrier protein] + Malonyl-[acyl-carrier protein] <=> 3-Oxoacyl-[acyl-carrier protein] + CO2 + Acyl-carrier protein (R02768, EC 2.3.1.179). Catalysed by 3-oxoacyl-[acyl-carrier-protein] synthase II: fabF.
- 3-Oxoacyl-[acyl-carrier protein] <=> (3R)-3-Hydroxyacyl-[acyl-carrier protein]. (3R)-3-Hydroxyacyl-[acyl-carrier protein] + NADP+ <=> 3-Oxoacyl-[acyl-carrier protein] + NADPH + H+ (R02767, EC 1.1.1.100). Catalysed by 3-oxoacyl-[acyl-carrier protein] reductase: DR55_113, fabG, DR55_3443, DR55_4032, DR55_4470.
- (3R)-3-Hydroxyacyl-[acyl-carrier protein] <=> trans-2,3-Dehydroacyl-[acyl-carrier protein]. (3R)-3-Hydroxyacyl-[acyl-carrier protein] <=> trans-2,3-Dehydroacyl-[acyl-carrier protein] + H2O (R10208, EC 4.2.1.59). Catalysed by 3-hydroxyacyl-[acyl-carrier-protein] dehydratase: fabZ.
- trans-2,3-Dehydroacyl-[acyl-carrier protein] <=> Acyl-[acyl-carrier protein]. Acyl-[acyl-carrier protein] + NAD+ <=> trans-2,3-Dehydroacyl-[acyl-carrier protein] + NADH + H+ (R01403, EC 1.3.1.9). Catalysed by enoyl-[acyl-carrier protein] reductase I: fabI, DR55_4625; enoyl-[acyl-carrier protein] reductase / trans-2-enoyl-CoA reductase (NAD+): DR55_3131.
- trans-2,3-Dehydroacyl-[acyl-carrier protein] <=> Acyl-[acyl-carrier protein]. Acyl-[acyl-carrier protein] + NADP+ <=> trans-2,3-Dehydroacyl-[acyl-carrier protein] + NADPH + H+ (R01404, EC 1.3.1.10). Catalysed by enoyl-[acyl-carrier protein] reductase I: fabI, DR55_4625.
- Hexadecanoyl-[acp] + Malonyl-[acyl-carrier protein] => 3-Oxostearoyl-[acp]. Hexadecanoyl-[acp] + Malonyl-[acyl-carrier protein] <=> 3-Oxostearoyl-[acp] + Acyl-carrier protein + CO2 (R07762, EC 2.3.1.179). Catalysed by 3-oxoacyl-[acyl-carrier-protein] synthase II: fabF.
- 3-Oxostearoyl-[acp] <=> (3R)-3-Hydroxyoctadecanoyl-[acyl-carrier protein]. 3-Oxostearoyl-[acp] + NADPH + H+ <=> (3R)-3-Hydroxyoctadecanoyl-[acyl-carrier protein] + NADP+ (R07763, EC 1.1.1.100). Catalysed by 3-oxoacyl-[acyl-carrier protein] reductase: DR55_113, fabG, DR55_3443, DR55_4032, DR55_4470.
- (3R)-3-Hydroxyoctadecanoyl-[acyl-carrier protein] <=> (2E)-Octadecenoyl-[acp]. (3R)-3-Hydroxyoctadecanoyl-[acyl-carrier protein] <=> (2E)-Octadecenoyl-[acp] + H2O (R07764, EC 2.3.1.-, 4.2.1.-). Catalysed by 3-hydroxyacyl-[acyl-carrier-protein] dehydratase: fabZ.
- (2E)-Octadecenoyl-[acp] <=> Octadecanoyl-[acyl-carrier protein]. (2E)-Octadecenoyl-[acp] + NADH + H+ <=> Octadecanoyl-[acyl-carrier protein] + NAD+ (R07765, EC 1.3.1.9). Catalysed by enoyl-[acyl-carrier protein] reductase I: fabI, DR55_4625.
- Long-chain fatty acid => Long-chain acyl-CoA. ATP + Long-chain fatty acid + CoA <=> AMP + Diphosphate + Long-chain acyl-CoA (R00390, EC 6.2.1.3). Catalysed by long-chain-fatty-acid---CoA ligase: DR55_1476, DR55_256, DR55_2990, DR55_5685.

[Other genes on the map]
- DR55_1176: phosphopantetheine attachment site family protein [K02078]
- acpP (DR55_2077): acyl carrier protein [K02078]

[Compounds on the reference map, across all species]
Acetyl-CoA; Malonyl-CoA; Palmitoyl-CoA; Acyl-[acyl-carrier protein]; Acyl-carrier protein; Hexadecanoic acid; Malonate; Long-chain fatty acid; 3-Oxoacyl-[acyl-carrier protein]; trans-2,3-Dehydroacyl-[acyl-carrier protein]; (9Z)-Octadecenoic acid; Oleoyl-[acyl-carrier protein]; Malonyl-[acyl-carrier protein]; (3R)-3-Hydroxyacyl-[acyl-carrier protein]; Octadecanoic acid; Decanoic acid; Dodecanoic acid; Long-chain acyl-CoA; Acetyl-[acyl-carrier protein]; Octadecanoyl-[acyl-carrier protein]; cis-Dec-3-enoyl-[acp]; But-2-enoyl-[acyl-carrier protein]; (3R)-3-Hydroxybutanoyl-[acyl-carrier protein]; (3R)-3-Hydroxydecanoyl-[acyl-carrier protein]; (3R)-3-Hydroxyoctanoyl-[acyl-carrier protein]; (3R)-3-Hydroxypalmitoyl-[acyl-carrier protein]; (3R)-3-Hydroxytetradecanoyl-[acyl-carrier protein]; Dodecanoyl-[acyl-carrier protein]; Acetoacetyl-[acp]; Butyryl-[acp]; 3-Oxohexanoyl-[acp]; (3R)-3-Hydroxyhexanoyl-[acyl-carrier protein]; trans-Hex-2-enoyl-[acp]; Hexanoyl-[acp]; 3-Oxooctanoyl-[acp]; trans-Oct-2-enoyl-[acp]; Octanoyl-[acp]; 3-Oxodecanoyl-[acp]; trans-Dec-2-enoyl-[acp]; Decanoyl-[acp]; 3-Oxododecanoyl-[acp]; (3R)-3-Hydroxydodecanoyl-[acyl-carrier protein]; trans-Dodec-2-enoyl-[acp]; 3-Oxotetradecanoyl-[acp]; trans-Tetradec-2-enoyl-[acp]; Tetradecanoyl-[acp]; 3-Oxohexadecanoyl-[acp]; trans-Hexadec-2-enoyl-[acp]; Hexadecanoyl-[acp]; Octanoic acid; Tetradecanoic acid; (9Z)-Hexadecenoic acid; 3-Oxostearoyl-[acp]; (3R)-3-Hydroxyoctadecanoyl-[acyl-carrier protein]; (2E)-Octadecenoyl-[acp]; Hexadecenoyl-[acyl-carrier protein]; Long-chain acyl-[acyl-carrier protein]; n-7 Unsaturated acyl-[acyl-carrier protein]

[Modules complete in this genome]
- beta-Oxidation, acyl-CoA synthesis (M00086)
- Fatty acid biosynthesis, initiation (M00082)
- Fatty acid biosynthesis, elongation (M00083)

[Related pathways]
- Citrate cycle (TCA cycle); Fatty acid degradation; Mycolic acid biosynthesis; beta-Alanine metabolism; Glycerolipid metabolism; Glycerophospholipid metabolism; Pyruvate metabolism; Lipoic acid metabolism
